Glutathione metabolism in Lacticaseibacillus paracasei subsp. paracasei Lpp227
Subsystem of Lactobacillus paracasei subsp. paracasei Lpp227 (Tjmoutinho/Lactobacillus), a genome-scale metabolic model of Lacticaseibacillus paracasei subsp. paracasei Lpp227. It holds 5 reactions and 6 genes.
The model file names no subsystems; reactions are grouped by the subsystem or pathway that their identifiers have in BiGG, VMH, KEGG or MetaCyc, so a group may be only a fragment of its pathway.

1. L-cysteinylglycine dipeptidase (rxn00650_c), EC 3.4.11.1, 3.4.11.2, 3.4.11.23
   H2O + Cys-Gly <=> Glycine + L-Cysteine  (cytosol)
   Genes: 1256214_._3_._peg_._2143 or (1256214_._3_._peg_._1613 or 1256214_._3_._peg_._1788)

2. L-Glutamate:L-cysteine gamma-ligase (ADP-forming) (rxn00646_c), EC 6.3.2.2
   ATP + L-Glutamate + L-Cysteine => ADP + Phosphate + H+ + gamma-Glutamylcysteine  (cytosol)
   Genes: 1256214_._3_._peg_._1485

3. glutathione gamma-glutamylaminopeptidase (rxn00350_c), EC 2.3.2.2, 3.4.19.13
   L-Glutamate + Cys-Gly => H2O + GSH  (cytosol)

4. Glutathione:hydrogen-peroxide oxidoreductase (rxn00205_c), EC 1.11.1.9
   H2O2 + 2 GSH => 2 H2O + Oxidized glutathione  (cytosol)
   Genes: 1256214_._3_._peg_._2022 or 1256214_._3_._peg_._2022

5. Thiosulfate:thiol sulfurtransferase (rxn06060_c), EC 2.8.1.3
   2 GSH + H2S2O3 <=> H+ + Sulfite + Oxidized glutathione + H2S  (cytosol)
   Genes: 1256214_._3_._peg_._206

Genes: 1256214_._3_._peg_._1485, 1256214_._3_._peg_._2143, 1256214_._3_._peg_._1613, 1256214_._3_._peg_._1788, 1256214_._3_._peg_._2022, 1256214_._3_._peg_._206